Cardiolipin Biosynthesis CL(a-13:0/i-24:0/18:2(9Z,11Z)/i-19:0) (SMP0048813, PW049721)

Organism: Homo sapiens
Category: Disease

Description:
Cardiolipin (CL) is an important component of the inner mitochondrial membrane where it constitutes about 20% of the total lipid composition. It is essential for the optimal function of numerous enzymes that are involved in mitochondrial energy metabolism. (Wikipedia) Cardiolipin biosynthesis occurs mainly in the mitochondria, but there also exists an alternative synthesis route for CDP-diacylglycerol that takes place in the endoplasmic reticulum. This second route may supplement this pathway. All membrane-localized enzymes are coloured dark green in the image. First, dihydroxyacetone phosphate (or glycerone phosphate) from glycolysis is used by the cytosolic enzyme glycerol-3-phosphate dehydrogenase [NAD(+)] to synthesize sn-glycerol 3-phosphate. Second, the mitochondrial outer membrane enzyme glycerol-3-phosphate acyltransferase esterifies an acyl-group to the sn-1 position of sn-glycerol 3-phosphate to form 1-acyl-sn-glycerol 3-phosphate (lysophosphatidic acid or LPA). Third, the enzyme 1-acyl-sn-glycerol-3-phosphate acyltransferase converts LPA into phosphatidic acid (PA or 1,2-diacyl-sn-glycerol 3-phosphate) by esterifying an acyl-group to the sn-2 position of the glycerol backbone. PA is then transferred to the inner mitochondrial membrane to continue cardiolipin synthesis. Fourth, magnesium-dependent phosphatidate cytidylyltransferase catalyzes the conversion of PA into CDP-diacylglycerol. Fifth, CDP-diacylglycerol--glycerol-3-phosphate 3-phosphatidyltransferase synthesizes phosphatidylglycerophosphate (PGP). Sixth, phosphatidylglycerophosphatase and protein-tyrosine phosphatase dephosphorylates PGP to form phosphatidylglycerol (PG). Last, cardiolipin synthase catalyzes the synthesis of cardiolipin by transferring a phosphatidyl group from a second CDP-diacylglycerol to PG. It requires a divalent metal cation cofactor. Newly synthesized cardiolipins undergo remodeling, a process carried out by the enzyme tafazzin. A mutated tafazzin gene disrupts this post-synthetic remodeling and causes Barth syndrome (BTHS), an X-linked human disease (PMID: 16973164). BTHS patients seem to lack acyl specificity and consequently, many potential cardiolipin species can exist (PMID: 16226238).

Reactions:
1. NADH + Dihydroxyacetone phosphate + Hydrogen Ion => NAD + Glycerol 3-phosphate; catalyst: Glycerol-3-phosphate dehydrogenase [NAD(+)], cytoplasmic (GPD1)
2. Anteisotridecanoyl-CoA + Glycerol 3-phosphate => Coenzyme A + LPA(a-13:0/0:0); catalyst: Glycerol-3-phosphate acyltransferase 1, mitochondrial (GPAM)
3. Isotetracosanoyl-CoA + LPA(a-13:0/0:0) => Coenzyme A + PA(a-13:0/i-24:0); catalyst: 1-acyl-sn-glycerol-3-phosphate acyltransferase epsilon (AGPAT5)
4. PA(a-13:0/i-24:0) + Cytidine triphosphate => CDP-DG(a-13:0/i-24:0) + Pyrophosphate; catalyst: Phosphatidate cytidylyltransferase 2 (CDS2); EC 2.7.7.41
5. CDP-DG(a-13:0/i-24:0) + Glycerol 3-phosphate => Cytidine monophosphate + PGP(a-13:0/i-24:0); catalyst: CDP-diacylglycerol--glycerol-3-phosphate 3-phosphatidyltransferase, mitochondrial (PGS1); EC 2.7.8.5
6. Water + PGP(a-13:0/i-24:0) => PG(a-13:0/i-24:0) + Phosphate; catalyst: Phosphatidylglycerophosphatase and protein-tyrosine phosphatase 1 (PTPMT1)
7. PG(a-13:0/i-24:0) + CDP-DG(18:2(9Z,11Z)/i-19:0) => Cytidine monophosphate + CL(a-13:0/i-24:0/18:2(9Z,11Z)/i-19:0); catalyst: Cardiolipin synthase (CRLS1)

Linked pathways:
Glycolysis via Dihydroxyacetone phosphate

Proteins:
Phosphatidate cytidylyltransferase 2 (CDS2, O95674); Cardiolipin synthase (CRLS1, Q9UJA2); CDP-diacylglycerol--glycerol-3-phosphate 3-phosphatidyltransferase, mitochondrial (PGS1, Q32NB8); Glycerol-3-phosphate acyltransferase 1, mitochondrial (GPAM, Q9HCL2); Glycerol-3-phosphate dehydrogenase [NAD(+)], cytoplasmic (GPD1, P21695); Phosphatidylglycerophosphatase and protein-tyrosine phosphatase 1 (PTPMT1, Q8WUK0); 1-acyl-sn-glycerol-3-phosphate acyltransferase epsilon (AGPAT5, Q9NUQ2)

Metabolites:
Anteisotridecanoyl-CoA; CDP-DG(18:2(9Z,11Z)/i-19:0); CDP-DG(a-13:0/i-24:0); CL(a-13:0/i-24:0/18:2(9Z,11Z)/i-19:0); Coenzyme A; Cytidine monophosphate; Cytidine triphosphate; Dihydroxyacetone phosphate; Glycerol 3-phosphate; Hydrogen Ion; Isotetracosanoyl-CoA; LPA(a-13:0/0:0); NAD; NADH; PA(a-13:0/i-24:0); PG(a-13:0/i-24:0); PGP(a-13:0/i-24:0); Phosphate; Pyrophosphate; Water

References:
PMID 16678169, PMID 21173190, PMID 22409430, PMID 18238778, PMID 16460752, PMID 24549054, PMID 7772607, PMID 14702039, PMID 17974005